Reactions with no subsystem in an organism or community that the file does not name (part 2 of 2)
Subsystem of bin5.mdl (vicru93/Community-scale-metabolic-modelling-in-AD), a genome-scale metabolic model of an organism or community that the file does not name. It holds 113 reactions and 246 genes.

49. anteisopentadecanoyl-phosphatidate cytidylyltransferase, EC 2.7.7.41
   CTP + 1,2-dianteisopentadecanoyl-sn-glycerol 3-phosphate -> PPi + H+ + CDP-1,2-dianteisopentadecanoylglycerol  (cytosol)
   Genes: f_Oscillospiraceae_g_s_.CDS.280 and f_Oscillospiraceae_g_s_.CDS.280_mRNA

50. anteisopentadecanoyl-CDPdiacylglycerol:sn-glycerol-3-phosphate 3-phosphatidyltransferase, EC 2.7.8.5
   Glycerol-3-phosphate + CDP-1,2-dianteisopentadecanoylglycerol <-> CMP + Dianteisopentadecanoylphosphatidylglycerophosphate  (cytosol)
   Genes: f_Oscillospiraceae_g_s_.CDS.2352_mRNA and f_Oscillospiraceae_g_s_.CDS.2227_mRNA and f_Oscillospiraceae_g_s_.CDS.2352 and f_Oscillospiraceae_g_s_.CDS.2227

51. 12-methyl-3-oxo-tetra-decanoyl-ACP:NADP+ oxidoreductase, EC 1.1.1.0
   NADPH + H+ + 12-methyl-3-oxo-tetra-decanoyl-ACP <-> NADP + 12-methyl-3-hydroxy-tetra-decanoyl-ACP  (cytosol)
   Genes: f_Oscillospiraceae_g_s_.CDS.598_mRNA and f_Oscillospiraceae_g_s_.CDS.1449 and f_Oscillospiraceae_g_s_.CDS.1881 and f_Oscillospiraceae_g_s_.CDS.1449_mRNA and f_Oscillospiraceae_g_s_.CDS.598 and f_Oscillospiraceae_g_s_.CDS.1881_mRNA

52. 14-methyl-3-oxo-hexa-decanoyl-ACP:NADP+ oxidoreductase, EC 1.1.1.0
   NADPH + H+ + 14-methyl-3-oxo-hexa-decanoyl-ACP <-> NADP + 14-methyl-3-hydroxy-hexa-decanoyl-ACP  (cytosol)
   Genes: f_Oscillospiraceae_g_s_.CDS.598_mRNA and f_Oscillospiraceae_g_s_.CDS.1449 and f_Oscillospiraceae_g_s_.CDS.1881 and f_Oscillospiraceae_g_s_.CDS.1449_mRNA and f_Oscillospiraceae_g_s_.CDS.598 and f_Oscillospiraceae_g_s_.CDS.1881_mRNA

53. 11-methyl-3-oxo-dodecanoyl-ACP:NADP+ oxidoreductase, EC 1.1.1.0
   NADPH + H+ + 11-methyl-3-oxo-dodecanoyl-ACP <-> NADP + 11-methyl-3-hydroxy-dodecanoyl-ACP  (cytosol)
   Genes: f_Oscillospiraceae_g_s_.CDS.598_mRNA and f_Oscillospiraceae_g_s_.CDS.1449 and f_Oscillospiraceae_g_s_.CDS.1881 and f_Oscillospiraceae_g_s_.CDS.1449_mRNA and f_Oscillospiraceae_g_s_.CDS.598 and f_Oscillospiraceae_g_s_.CDS.1881_mRNA

54. 15-methyl-3-oxo-hexa-decanoyl-ACP:NADP+ oxidoreductase, EC 1.1.1.0
   NADPH + H+ + 15-methyl-3-oxo-hexa-decanoyl-ACP <-> NADP + 15-methyl-3-hydroxy-hexa-decanoyl-ACP  (cytosol)
   Genes: f_Oscillospiraceae_g_s_.CDS.598_mRNA and f_Oscillospiraceae_g_s_.CDS.1449 and f_Oscillospiraceae_g_s_.CDS.1881 and f_Oscillospiraceae_g_s_.CDS.1449_mRNA and f_Oscillospiraceae_g_s_.CDS.598 and f_Oscillospiraceae_g_s_.CDS.1881_mRNA

55. anteisoheptadecanoyl-phosphatidate cytidylyltransferase, EC 2.7.7.41
   CTP + 1,2-dianteisoheptadecanoyl-sn-glycerol 3-phosphate -> PPi + H+ + CDP-1,2-dianteisoheptadecanoylglycerol  (cytosol)
   Genes: f_Oscillospiraceae_g_s_.CDS.280 and f_Oscillospiraceae_g_s_.CDS.280_mRNA

56. anteisoheptadecanoyl-CDPdiacylglycerol:sn-glycerol-3-phosphate 3-phosphatidyltransferase, EC 2.7.8.5
   Glycerol-3-phosphate + CDP-1,2-dianteisoheptadecanoylglycerol <-> CMP + Dianteisoheptadecanoylphosphatidylglycerophosphate  (cytosol)
   Genes: f_Oscillospiraceae_g_s_.CDS.2352_mRNA and f_Oscillospiraceae_g_s_.CDS.2227_mRNA and f_Oscillospiraceae_g_s_.CDS.2352 and f_Oscillospiraceae_g_s_.CDS.2227

57. teichuronic acid (n=45), unlinked, GalNAc-GlcA repeated
   45 UDPglucuronate + 45 UDP-N-acetyl-D-galactosamine <-> 45 UDP + 45 UMP + teichuronic acid (GlcA + GalNac, 45 repeating unit)  (cytosol)
   Genes: f_Oscillospiraceae_g_s_.CDS.1889

58. 3-Oxooctodecanoyl-ACP:malonyl-[acyl-carrier-protein] C-acyltransferase (decarboxylating), EC 2.3.1.0
   hexadecanoyl-acp + Malonyl-acyl-carrierprotein- -> CO2 + ACP + 3-Oxooctodecanoyl-ACP  (cytosol)
   Genes: f_Oscillospiraceae_g_s_.CDS.2256

59. 3-Hydroxyoctodecanoyl-ACP:NADP+ oxidoreductase, EC 1.1.1.0
   NADPH + H+ + 3-Oxooctodecanoyl-ACP <-> NADP + 3-Hydroxyoctodecanoyl-ACP  (cytosol)
   Genes: f_Oscillospiraceae_g_s_.CDS.598_mRNA and f_Oscillospiraceae_g_s_.CDS.1449 and f_Oscillospiraceae_g_s_.CDS.1881 and f_Oscillospiraceae_g_s_.CDS.1449_mRNA and f_Oscillospiraceae_g_s_.CDS.598 and f_Oscillospiraceae_g_s_.CDS.1881_mRNA

60. isopentadecanoyl-lipoteichoic acid synthesis (n=24), linked, N-acetylglucosamine substituted, EC 2.7.8.-
   24 UDP-N-acetylglucosamine + Isopentadecanoyllipoteichoic acid (n=24), linked, unsubstituted <-> 24 UDP + Isopentadecanoyllipoteichoic acid (n=24), linked, N-acetyl-D-glucosamine  (cytosol)
   Genes: f_Oscillospiraceae_g_s_.CDS.1178 and f_Oscillospiraceae_g_s_.CDS.1178_mRNA

61. 9-methyl-3-oxo-decanoyl-ACP:NADP+ oxidoreductase, EC 1.1.1.0
   NADPH + H+ + 9-methyl-3-oxo-decanoyl-ACP <-> NADP + 9-methyl-3-hydroxy-decanoyl-ACP  (cytosol)
   Genes: f_Oscillospiraceae_g_s_.CDS.598_mRNA and f_Oscillospiraceae_g_s_.CDS.1449 and f_Oscillospiraceae_g_s_.CDS.1881 and f_Oscillospiraceae_g_s_.CDS.1449_mRNA and f_Oscillospiraceae_g_s_.CDS.598 and f_Oscillospiraceae_g_s_.CDS.1881_mRNA

62. DNA synthesis
   0.516638 dATP + 0.516638 dGTP + 0.516638 dCTP + 0.516638 TTP -> DNA + 2.06655 PPi  (cytosol)
   Genes: f_Oscillospiraceae_g_s_.CDS.1807 and f_Oscillospiraceae_g_s_.CDS.715 and f_Oscillospiraceae_g_s_.CDS.317_mRNA and f_Oscillospiraceae_g_s_.CDS.913_mRNA and f_Oscillospiraceae_g_s_.CDS.937 and f_Oscillospiraceae_g_s_.CDS.2134_mRNA and f_Oscillospiraceae_g_s_.CDS.2134 and f_Oscillospiraceae_g_s_.CDS.2310 and f_Oscillospiraceae_g_s_.CDS.317 and f_Oscillospiraceae_g_s_.CDS.322_mRNA and f_Oscillospiraceae_g_s_.CDS.1807_mRNA and f_Oscillospiraceae_g_s_.CDS.1429 and f_Oscillospiraceae_g_s_.CDS.1369 and f_Oscillospiraceae_g_s_.CDS.820_mRNA and f_Oscillospiraceae_g_s_.CDS.969_mRNA and f_Oscillospiraceae_g_s_.CDS.2316_mRNA and f_Oscillospiraceae_g_s_.CDS.2396_mRNA and f_Oscillospiraceae_g_s_.CDS.193_mRNA and f_Oscillospiraceae_g_s_.CDS.1369_mRNA and f_Oscillospiraceae_g_s_.CDS.820 and f_Oscillospiraceae_g_s_.CDS.1429_mRNA and f_Oscillospiraceae_g_s_.CDS.1979 and f_Oscillospiraceae_g_s_.CDS.2318_mRNA and f_Oscillospiraceae_g_s_.CDS.2396 and f_Oscillospiraceae_g_s_.CDS.2311 and f_Oscillospiraceae_g_s_.CDS.2311_mRNA and f_Oscillospiraceae_g_s_.CDS.322 and f_Oscillospiraceae_g_s_.CDS.969 and f_Oscillospiraceae_g_s_.CDS.2310_mRNA and f_Oscillospiraceae_g_s_.CDS.2316 and f_Oscillospiraceae_g_s_.CDS.715_mRNA and f_Oscillospiraceae_g_s_.CDS.913 and f_Oscillospiraceae_g_s_.CDS.2293 and f_Oscillospiraceae_g_s_.CDS.2318 and f_Oscillospiraceae_g_s_.CDS.936 and f_Oscillospiraceae_g_s_.CDS.937_mRNA and f_Oscillospiraceae_g_s_.CDS.193 and f_Oscillospiraceae_g_s_.CDS.2293_mRNA and f_Oscillospiraceae_g_s_.CDS.936_mRNA and f_Oscillospiraceae_g_s_.CDS.1979_mRNA

63. FACOAL140(ISO), EC 6.2.1.3
   ATP + CoA + fa1 -> PPi + AMP + fa1coa  (cytosol)
   Genes: f_Oscillospiraceae_g_s_.CDS.426_mRNA and f_Oscillospiraceae_g_s_.CDS.1869 and f_Oscillospiraceae_g_s_.CDS.1186 and f_Oscillospiraceae_g_s_.CDS.1186_mRNA and f_Oscillospiraceae_g_s_.CDS.1886_mRNA and f_Oscillospiraceae_g_s_.CDS.1869_mRNA and f_Oscillospiraceae_g_s_.CDS.1886 and f_Oscillospiraceae_g_s_.CDS.426

64. beta-glucosidase (methyl-alpha-D-glucoside), EC 3.2.1.21
   H2O + alpha-Methyl-D-glucoside <-> D-Glucose + Methanol  (cytosol)
   Genes: f_Oscillospiraceae_g_s_.CDS.615_mRNA and f_Oscillospiraceae_g_s_.CDS.615

65. beta-glucosidase, EC 3.2.1.21
   H2O + beta-Methylglucoside <-> D-Glucose + Methanol  (cytosol)
   Genes: f_Oscillospiraceae_g_s_.CDS.615_mRNA and f_Oscillospiraceae_g_s_.CDS.615

66. peptide-methionine:thioredoxin-disulfide S-oxidoreductase, EC 1.8.4.12
   H2O + trdox + Peptide-L-methionine <-> trdrd + Peptide-L-methionine (R)-S-oxide  (cytosol)
   Genes: f_Oscillospiraceae_g_s_.CDS.1303

67. FACOAL170(ISO), EC 6.2.1.3
   ATP + CoA + fa11 -> PPi + AMP + fa11coa  (cytosol)
   Genes: f_Oscillospiraceae_g_s_.CDS.426_mRNA and f_Oscillospiraceae_g_s_.CDS.1869 and f_Oscillospiraceae_g_s_.CDS.1186 and f_Oscillospiraceae_g_s_.CDS.1186_mRNA and f_Oscillospiraceae_g_s_.CDS.1886_mRNA and f_Oscillospiraceae_g_s_.CDS.1869_mRNA and f_Oscillospiraceae_g_s_.CDS.1886 and f_Oscillospiraceae_g_s_.CDS.426

68. FACOAL150(ISO), EC 6.2.1.3
   ATP + CoA + fa3 -> PPi + AMP + fa3coa  (cytosol)
   Genes: f_Oscillospiraceae_g_s_.CDS.426_mRNA and f_Oscillospiraceae_g_s_.CDS.1869 and f_Oscillospiraceae_g_s_.CDS.1186 and f_Oscillospiraceae_g_s_.CDS.1186_mRNA and f_Oscillospiraceae_g_s_.CDS.1886_mRNA and f_Oscillospiraceae_g_s_.CDS.1869_mRNA and f_Oscillospiraceae_g_s_.CDS.1886 and f_Oscillospiraceae_g_s_.CDS.426

69. isopentadecanoyl-phosphatidate cytidylyltransferase, EC 2.7.7.41
   CTP + 1,2-diisopentadecanoyl-sn-glycerol 3-phosphate -> PPi + H+ + CDP-1,2-diisopentadecanoylglycerol  (cytosol)
   Genes: f_Oscillospiraceae_g_s_.CDS.280 and f_Oscillospiraceae_g_s_.CDS.280_mRNA

70. isopentadecanoyl-CDPdiacylglycerol:sn-glycerol-3-phosphate 3-phosphatidyltransferase, EC 2.7.8.5
   Glycerol-3-phosphate + CDP-1,2-diisopentadecanoylglycerol <-> CMP + Diisopentadecanoylphosphatidylglycerophosphate  (cytosol)
   Genes: f_Oscillospiraceae_g_s_.CDS.2352_mRNA and f_Oscillospiraceae_g_s_.CDS.2227_mRNA and f_Oscillospiraceae_g_s_.CDS.2352 and f_Oscillospiraceae_g_s_.CDS.2227

71. isohexadecanoyl-lipoteichoic acid synthesis (n=24), linked, N-acetylglucosamine substituted, EC 2.7.8.-
   24 UDP-N-acetylglucosamine + Isohexadecanoyllipoteichoic acid (n=24), linked, unsubstituted <-> 24 UDP + Isohexadecanoyllipoteichoic acid (n=24), linked, N-acetyl-D-glucosamine  (cytosol)
   Genes: f_Oscillospiraceae_g_s_.CDS.1178 and f_Oscillospiraceae_g_s_.CDS.1178_mRNA

72. 3-(indol-3-yl)pyruvate:ferredoxin oxidoreductase (decarboxylating,CoA-indole-acetylating), EC 1.2.7.8
   CoA + Indolepyruvate + Oxidizedferredoxin <-> CO2 + S-2-(Indol-3-yl)acetyl-CoA + Reducedferredoxin  (cytosol)
   Genes: f_Oscillospiraceae_g_s_.CDS.971_mRNA and f_Oscillospiraceae_g_s_.CDS.971 and f_Oscillospiraceae_g_s_.CDS.972_mRNA and f_Oscillospiraceae_g_s_.CDS.972

73. 6-methyl-3-oxo-heptanoyl-ACP:NADP+ oxidoreductase, EC 1.1.1.0
   NADPH + H+ + 6-methyl-3-oxo-heptanoyl-ACP <-> NADP + 6-methyl-3-hydroxy-heptanoyl-ACP  (cytosol)
   Genes: f_Oscillospiraceae_g_s_.CDS.598_mRNA and f_Oscillospiraceae_g_s_.CDS.1449 and f_Oscillospiraceae_g_s_.CDS.1881 and f_Oscillospiraceae_g_s_.CDS.1449_mRNA and f_Oscillospiraceae_g_s_.CDS.598 and f_Oscillospiraceae_g_s_.CDS.1881_mRNA

74. 1,4-alpha-glucan-branching enzyme
   Phosphate + Glycogen <-> Glucose-1-phosphate + glycogen(n-1)  (cytosol)
   Genes: f_Oscillospiraceae_g_s_.CDS.111 and f_Oscillospiraceae_g_s_.CDS.111_mRNA

75. mRNA synthesis
   0.524959 ATP + 0.647183 GTP + 0.398729 CTP + 0.430787 UTP -> mRNA + 2.00166 PPi  (cytosol)
   Genes: f_Oscillospiraceae_g_s_.CDS.300_mRNA and f_Oscillospiraceae_g_s_.CDS.320_mRNA and f_Oscillospiraceae_g_s_.CDS.164_mRNA and f_Oscillospiraceae_g_s_.CDS.194_mRNA and f_Oscillospiraceae_g_s_.CDS.299 and f_Oscillospiraceae_g_s_.CDS.754 and f_Oscillospiraceae_g_s_.CDS.194 and f_Oscillospiraceae_g_s_.CDS.300 and f_Oscillospiraceae_g_s_.CDS.299_mRNA and f_Oscillospiraceae_g_s_.CDS.796_mRNA and f_Oscillospiraceae_g_s_.CDS.754_mRNA and f_Oscillospiraceae_g_s_.CDS.164 and f_Oscillospiraceae_g_s_.CDS.796 and f_Oscillospiraceae_g_s_.CDS.643_mRNA and f_Oscillospiraceae_g_s_.CDS.643 and f_Oscillospiraceae_g_s_.CDS.320

76. 8-methyl-3-oxo-decanoyl-ACP:NADP+ oxidoreductase, EC 1.1.1.0
   NADPH + H+ + 8-methyl-3-oxo-decanoyl-ACP <-> NADP + 8-methyl-3-hydroxy-decanoyl-ACP  (cytosol)
   Genes: f_Oscillospiraceae_g_s_.CDS.598_mRNA and f_Oscillospiraceae_g_s_.CDS.1449 and f_Oscillospiraceae_g_s_.CDS.1881 and f_Oscillospiraceae_g_s_.CDS.1449_mRNA and f_Oscillospiraceae_g_s_.CDS.598 and f_Oscillospiraceae_g_s_.CDS.1881_mRNA

77. 4-methyl-3-oxo-hexanoyl-ACP:NADP+ oxidoreductase, EC 1.1.1.0
   NADPH + H+ + 4-methyl-3-oxo-hexanoyl-ACP <-> NADP + 4-methyl-3-hydroxy-hexanoyl-ACP  (cytosol)
   Genes: f_Oscillospiraceae_g_s_.CDS.598_mRNA and f_Oscillospiraceae_g_s_.CDS.1449 and f_Oscillospiraceae_g_s_.CDS.1881 and f_Oscillospiraceae_g_s_.CDS.1449_mRNA and f_Oscillospiraceae_g_s_.CDS.598 and f_Oscillospiraceae_g_s_.CDS.1881_mRNA

78. myristoyl-lipoteichoic acid synthesis (n=24), linked, N-acetylglucosamine substituted, EC 2.7.8.-
   24 UDP-N-acetylglucosamine + Myristoyllipoteichoic acid (n=24), linked, unsubstituted <-> 24 UDP + Myristoyllipoteichoic acid (n=24), linked, N-acetyl-D-glucosamine  (cytosol)
   Genes: f_Oscillospiraceae_g_s_.CDS.1178 and f_Oscillospiraceae_g_s_.CDS.1178_mRNA

79. isoheptadecanoyl-phosphatidate cytidylyltransferase, EC 2.7.7.41
   CTP + 1,2-diisoheptadecanoyl-sn-glycerol 3-phosphate -> PPi + H+ + CDP-1,2-diisoheptadecanoylglycerol  (cytosol)
   Genes: f_Oscillospiraceae_g_s_.CDS.280 and f_Oscillospiraceae_g_s_.CDS.280_mRNA

80. isoheptadecanoyl-CDPdiacylglycerol:sn-glycerol-3-phosphate 3-phosphatidyltransferase, EC 2.7.8.5
   Glycerol-3-phosphate + CDP-1,2-diisoheptadecanoylglycerol <-> CMP + Diisoheptadecanoylphosphatidylglycerophosphate  (cytosol)
   Genes: f_Oscillospiraceae_g_s_.CDS.2352_mRNA and f_Oscillospiraceae_g_s_.CDS.2227_mRNA and f_Oscillospiraceae_g_s_.CDS.2352 and f_Oscillospiraceae_g_s_.CDS.2227

81. 10-methyl-3-oxo-dodecanoyl-ACP:NADP+ oxidoreductase, EC 1.1.1.0
   NADPH + H+ + 10-methyl-3-oxo-dodecanoyl-ACP <-> NADP + 10-methyl-3-hydroxy-dodecanoyl-ACP  (cytosol)
   Genes: f_Oscillospiraceae_g_s_.CDS.598_mRNA and f_Oscillospiraceae_g_s_.CDS.1449 and f_Oscillospiraceae_g_s_.CDS.1881 and f_Oscillospiraceae_g_s_.CDS.1449_mRNA and f_Oscillospiraceae_g_s_.CDS.598 and f_Oscillospiraceae_g_s_.CDS.1881_mRNA

82. 12-methyl-3-oxo-tridecanoyl-ACP:NADP+ oxidoreductase, EC 1.1.1.0
   NADPH + H+ + 12-methyl-3-oxo-tridecanoyl-ACP <-> NADP + 12-methyl-3-hydroxy-tridecanoyl-ACP  (cytosol)
   Genes: f_Oscillospiraceae_g_s_.CDS.598_mRNA and f_Oscillospiraceae_g_s_.CDS.1449 and f_Oscillospiraceae_g_s_.CDS.1881 and f_Oscillospiraceae_g_s_.CDS.1449_mRNA and f_Oscillospiraceae_g_s_.CDS.598 and f_Oscillospiraceae_g_s_.CDS.1881_mRNA

83. isotetradecanoyl-lipoteichoic acid synthesis (n=24), linked, N-acetylglucosamine substituted, EC 2.7.8.-
   24 UDP-N-acetylglucosamine + Isotetradecanoyllipoteichoic acid (n=24), linked, unsubstituted <-> 24 UDP + Isotetradecanoyllipoteichoic acid (n=24), linked, N-acetyl-D-glucosamine  (cytosol)
   Genes: f_Oscillospiraceae_g_s_.CDS.1178 and f_Oscillospiraceae_g_s_.CDS.1178_mRNA

84. 4-(phosphonooxy)threonine:NAD oxidoreductase, EC 1.1.1.262
   NAD + 4-(Phosphonooxy)-threonine -> NADH + CO2 + 3-Amino-2-oxopropyl phosphate  (cytosol)
   Genes: f_Oscillospiraceae_g_s_.CDS.2 and f_Oscillospiraceae_g_s_.CDS.2_mRNA

85. trans,trans,cis-geranylgeranyl-diphosphate:isopentenyl-diphosphategeranylgeranylcistransferase, EC 2.5.1.-, 2.5.1.31
   Isopentenyldiphosphate + trans,trans,cis-Geranylgeranyl diphosphate -> PPi + H+ + ditrans,dicis-Pentaprenyl diphosphate  (cytosol)
   Genes: f_Oscillospiraceae_g_s_.CDS.1811 and f_Oscillospiraceae_g_s_.CDS.1811_mRNA

86. ditrans,dicis-pentaprenyl-diphosphate:isopentenyl-diphosphatepentaprenylcistransferase, EC 2.5.1.-, 2.5.1.31
   Isopentenyldiphosphate + ditrans,dicis-Pentaprenyl diphosphate -> PPi + H+ + ditrans,tricis-Hexaprenyl diphosphate  (cytosol)
   Genes: f_Oscillospiraceae_g_s_.CDS.1811 and f_Oscillospiraceae_g_s_.CDS.1811_mRNA

87. ditrans,tricis-hexaprenyl-diphosphate:isopentenyl-diphosphatehexaprenylcistransferase, EC 2.5.1.-, 2.5.1.31
   Isopentenyldiphosphate + ditrans,tricis-Hexaprenyl diphosphate -> PPi + H+ + ditrans,tetracis-Heptaprenyl diphosphate  (cytosol)
   Genes: f_Oscillospiraceae_g_s_.CDS.1811 and f_Oscillospiraceae_g_s_.CDS.1811_mRNA

88. ditrans,tetracis-heptaprenyl-diphosphate:isopentenyl-diphosphateheptaprenylcistransferase, EC 2.5.1.-, 2.5.1.31
   Isopentenyldiphosphate + ditrans,tetracis-Heptaprenyl diphosphate -> PPi + H+ + ditrans,pentacis-Octaprenyl diphosphate  (cytosol)
   Genes: f_Oscillospiraceae_g_s_.CDS.1811 and f_Oscillospiraceae_g_s_.CDS.1811_mRNA

89. ditrans,pentacis-octaprenyl-diphosphate:isopentenyl-diphosphateoctaprenylcistransferase, EC 2.5.1.-, 2.5.1.31
   Isopentenyldiphosphate + ditrans,pentacis-Octaprenyl diphosphate -> PPi + H+ + ditrans,hexacis-Nonaprenyl diphosphate  (cytosol)
   Genes: f_Oscillospiraceae_g_s_.CDS.1811 and f_Oscillospiraceae_g_s_.CDS.1811_mRNA

90. ditrans,hexacis-nonaprenyl-diphosphate:isopentenyl-diphosphatenonaprenylcistransferase, EC 2.5.1.-, 2.5.1.31
   Isopentenyldiphosphate + ditrans,hexacis-Nonaprenyl diphosphate -> PPi + H+ + all trans Decaprenyl diphosphate  (cytosol)
   Genes: f_Oscillospiraceae_g_s_.CDS.1811 and f_Oscillospiraceae_g_s_.CDS.1811_mRNA

91. di-trans,poly-cis-decaprenyl-diphosphate:isopentenyl-diphosphate undecaprenylcistransferase, EC 2.5.1.-, 2.5.1.31
   Isopentenyldiphosphate + all trans Decaprenyl diphosphate -> PPi + H+ + Bactoprenyl diphosphate  (cytosol)
   Genes: f_Oscillospiraceae_g_s_.CDS.1811 and f_Oscillospiraceae_g_s_.CDS.1811_mRNA

92. rxn04132
   H2O + 5-Hydroxyisourate -> CO2 + H+ + (R)-Allantoin  (cytosol)

93. rxn04133
   H2O + 5-Hydroxyisourate -> CO2 + H+ + Allantoin  (cytosol)

94. RXN-13329
   NH3 + Glyoxalate -> H2O + Iminoglycine  (cytosol)

95. Spermidine synthase
   S-Adenosyl-L-methionine + Putrescine -> CO2 + 5-Methylthioadenosine + Spermidine  (cytosol)

96. 2-Methylpropanoyl-CoA CoA-carbonylmutase, EC 5.4.99.13
   Butyryl-CoA -> Isobutyryl-CoA  (cytosol)

97. 2-Methylpropanoyl-CoA:oxygen 2,3-oxidoreductase, EC 1.3.99.2
   O2 + 2 Isobutyryl-CoA -> 2 H2O + 2 Methacrylyl-CoA  (cytosol)
   Genes: f_Oscillospiraceae_g_s_.CDS.1099 and f_Oscillospiraceae_g_s_.CDS.1475 and f_Oscillospiraceae_g_s_.CDS.1097

98. rxn12008, EC 2.5.1.-
   Isopentenyldiphosphate + all-trans-Heptaprenyl diphosphate -> Farnesylfarnesylgeraniol + PPi + H+  (cytosol)

99. stearoyl-cardiolipin synthase
   2 Phosphatidylglycerol dioctadecanoyl -> Glycerol + Stearoylcardiolipin (B. subtilis)  (cytosol)

100. TECA4S
   H2O + 30 UDP-glucose + 30 UDP-N-acetyl-D-galactosamine -> 30 UDP + 30 H+ + 30 UMP + tcam  (cytosol)

101. NCAIR synthetase and NCAIR mutase
   ATP + H2CO3 + AIR -> ADP + Phosphate + H+ + 5'-Phosphoribosyl-4-carboxy-5-aminoimidazole  (cytosol)

102. Acetyl-CoA:carbon-dioxide ligase (ADP-forming), EC 6.4.1.2
   Acetyl-CoA + Carboxybiotin-carboxyl-carrier protein -> Malonyl-CoA + Holo-[carboxylase]  (cytosol)

103. stearoyl-UDP-glucosyltransferase (monoglucosyl)
   1,2-Diacyl-sn-glycerol dioctadecanoyl + UDP-glucose -> Monoglucosyl-1,2 distearoylglycerol + UDP  (cytosol)

104. stearoyl-UDP-glucosyltransferase (diglucosyl)
   UDP-glucose + Monoglucosyl-1,2 distearoylglycerol -> UDP + Diglucosyl-1,2 distearoylglycerol  (cytosol)

105. stearoyl-lipoteichoic acid synthesis (n=24), linked, unsubstituted, EC 2.7.8.12
   Diglucosyl-1,2 distearoylglycerol + 24 CDPglycerol -> 24 CMP + 24 H+ + Stearoyllipoteichoic acid (n=24), linked, unsubstituted  (cytosol)

106. stearoyl-lipoteichoic acid synthesis (n=24), linked, N-acetylglucosamine substituted, EC 2.7.8.-
   24 UDP-N-acetylglucosamine + Stearoyllipoteichoic acid (n=24), linked, unsubstituted <-> 24 UDP + Stearoyllipoteichoic acid (n=24), linked, N-acetyl-D-glucosamine  (cytosol)
   Genes: f_Oscillospiraceae_g_s_.CDS.1178 and f_Oscillospiraceae_g_s_.CDS.1178_mRNA

107. stearoyl-lipoteichoic acid synthesis (n=24), linked, glucose substituted, EC 2.4.1.52
   24 UDP-glucose + Stearoyllipoteichoic acid (n=24), linked, unsubstituted -> 24 UDP + Stearoyllipoteichoic acid (n=24), linked, glucose substituted  (cytosol)

108. stearoyl-lipoteichoic acid synthesis (n=24), unlinked, D-alanine substituted
   24 ATP + 24 D-Alanine + Stearoyllipoteichoic acid (n=24), linked, unsubstituted -> 24 PPi + 24 AMP + 48 H+ + Stearoyllipoteichoic acid (n=24), linked, D-alanine substituted  (cytosol)

109. Hexadecanoyl-[acyl-carrier protein]:malonyl-CoA  C-acyltransferase
   NADH + H+ + Hexadecenoyl-ACP -> NAD + Palmitoyl-ACP  (cytosol)

110. sirohydrochlorin dehydrogenase (NAD)
   Precorrin 2 + NAD -> NADH + 2 H+ + sirohydrochlorin 2  (cytosol)

111. CDP-glycerol:poly(glycerophosphate) glycerophosphotransferase, EC 2.7.8.12
   45 CDPglycerol + N-Acetyl-beta-D-mannosaminyl-1,4-N-acetyl-D- glucosaminyldiphosphoundecaprenol -> 45 CMP + 45 H+ + Prenol-45n teichoic acid  (cytosol)

112. Poly(glycerol-phosphate) alpha-glucosyltransferase, EC 2.4.1.52
   Prenol-45n teichoic acid + 45 UDP-glucose -> 45 UDP + Prenol-45n teichoic acid-glucose substituted  (cytosol)

113. D-alanine-poly(phosphoribitol) ligase, EC 6.1.1.13
   45 ATP + 45 D-Alanine + Prenol-45n teichoic acid -> Prenol-45n teichoic acid-alanine substituted + 45 PPi + 45 AMP + 90 H+  (cytosol)